One subsystem of 504_or_mb1_mdr_rdr_dp_mb2_lib_bz_fix (JorgeAEP/JorgeEspejel_MasterThesis), a genome-scale metabolic model of an organism or community that the file does not name: 24 reactions and 23 genes.
The model file names no subsystems; reactions are grouped by the subsystem or pathway that their identifiers have in BiGG, VMH, KEGG or MetaCyc, so a group may be only a fragment of its pathway.

1. Homoserine O trans acetylase, EC 2.3.1.31
   Acetyl-CoA + L-Homoserine => O Acetyl L homoserine + CoA  (cytosol)
   Genes: BJFLDI_00857 or BJFLDI_05257 or (BJFLDI_03384 and BJFLDI_03385)

2. O acetylhomoserine  thiol  lyase, EC 2.5.1.49
   O Acetyl L homoserine + Hydrogen sulfide => Acetate + H+ + L-Homocysteine  (cytosol)
   Genes: BJFLDI_00859 or BJFLDI_05116 or BJFLDI_05257

3. Metb1 (rev), EC 2.5.1.48
   O Acetyl L homoserine + L-Cysteine <=> Acetate + L-Cystathionine + H+  (cytosol)
   Genes: BJFLDI_05116

4. Cystathionine g lyase, EC 4.4.1.1
   L-Cystathionine + H2O => 2-Oxobutanoate + L-Cysteine + Ammonium  (cytosol)
   Genes: BJFLDI_05116

5. O-succinylhomoserine lyase (L-cysteine), EC 2.5.1.48
   L-Cysteine + O-Succinyl-L-homoserine => L-Cystathionine + H+ + Succinate  (cytosol)
   Genes: BJFLDI_05116 or BJFLDI_05257

6. Cystathionine b-lyase, EC 4.4.1.8
   L-Cystathionine + H2O => L-Homocysteine + Ammonium + Pyruvate  (cytosol)
   Genes: BJFLDI_05116 or BJFLDI_05178

7. Adenosylhomocysteinase, EC 3.3.1.1
   S-Adenosyl-L-homocysteine + H2O <=> Adenosine + L-Homocysteine  (cytosol)
   Genes: BJFLDI_02838

8. Cystathionine beta synthase, EC 4.2.1.22
   L-Homocysteine + L-Serine => L-Cystathionine + H2O  (cytosol)
   Genes: BJFLDI_05117

9. Homocysteine S-methyltransferase, EC 2.1.1.10
   S-Adenosyl-L-methionine + L-Homocysteine => S-Adenosyl-L-homocysteine + H+ + L-Methionine  (cytosol)
   Genes: BJFLDI_03640 or BJFLDI_03649

10. S-adenosylhomocysteine nucleosidase, EC 3.2.2.9
   S-Adenosyl-L-homocysteine + H2O => Adenine + S-Ribosyl-L-homocysteine  (cytosol)
   Genes: BJFLDI_02530

11. S-ribosylhomocysteine cleavage enzyme, EC 4.4.1.21
   S-Ribosyl-L-homocysteine => 4,5-dihydroxy-2,3-pentanedione + L-Homocysteine  (cytosol)

12. 4,5-dihydroxy-2,3-pentanedione cyclization (spontaneous)
   4,5-dihydroxy-2,3-pentanedione => (2R,4S)-2-methyl-2,4-dihydroxydihydrofuran-3-one  (cytosol)
   Genes: none (spontaneous)

13. (2R,4S)-2-methyl-2,3,3,4-tetrahydroxytetrahydrofuran synthesis (spontaneous)
   H2O + (2R,4S)-2-methyl-2,4-dihydroxydihydrofuran-3-one => (2R,4S)-2-methyl-2,3,3,4-tetrahydroxytetrahydrofuran  (cytosol)
   Genes: none (spontaneous)

14. Methionine synthase, EC 2.1.1.13
   5-Methyltetrahydrofolate + L-Homocysteine => H+ + L-Methionine + 5,6,7,8-Tetrahydrofolate  (cytosol)
   Genes: BJFLDI_02648 or BJFLDI_03424 or BJFLDI_03640

15. Methionine adenosyltransferase, EC 2.5.1.6
   ATP + H2O + L-Methionine => S-Adenosyl-L-methionine + Phosphate + Diphosphate  (cytosol)
   Genes: BJFLDI_02837

16. Cytosine 5 methyltransferase, EC 2.1.1.37
   S-Adenosyl-L-methionine + Cytosine <=> 5-Methylcytosine + S-Adenosyl-L-homocysteine + H+  (cytosol)
   Genes: BJFLDI_02214 or BJFLDI_02442

17. Methionine g lyase, EC 4.4.1.11
   H2O + L-Methionine => 2-Oxobutanoate + Methanethiol + Ammonium  (cytosol)
   Genes: BJFLDI_05116

18. Methionine oxidation (spontaneous)
   Hydrogen peroxide + L-Methionine => H2O + L-Methionine Sulfoxide  (cytosol)
   Genes: none (spontaneous)

19. L-methionine-S-oxide reductase, EC 1.8.4.13, 1.8.4.14
   L-Methionine Sulfoxide + Reduced thioredoxin => H2O + L-Methionine + Oxidized thioredoxin  (cytosol)
   Genes: BJFLDI_00111 or BJFLDI_00898 or BJFLDI_01765 or BJFLDI_01814 or (BJFLDI_00111 and BJFLDI_00898) or (BJFLDI_00111 and BJFLDI_01814) or (BJFLDI_00898 and BJFLDI_01765) or (BJFLDI_01765 and BJFLDI_01814)

20. Methionine oxidation 2 (spontaneous)
   Hydrogen peroxide + L-Methionine => H2O + L-methionine-R-sulfoxide  (cytosol)
   Genes: none (spontaneous)

21. L-methionine-R-sulfoxide reductase, EC 1.8.4.14
   L-methionine-R-sulfoxide + Reduced thioredoxin => H2O + L-Methionine + Oxidized thioredoxin  (cytosol)
   Genes: BJFLDI_00111 or BJFLDI_00898 or BJFLDI_01765 or BJFLDI_01814 or BJFLDI_05379 or (BJFLDI_00111 and BJFLDI_00898) or (BJFLDI_00111 and BJFLDI_05379) or (BJFLDI_00898 and BJFLDI_01765) or (BJFLDI_01765 and BJFLDI_05379)

22. MS_1
   L-Homocysteine + 5 Methyltetrahydropteroyltri L glutamate C25H36N8O12 <=> Tetrahydropteroyltri L glutamate C24H34N8O12 + L-Methionine  (cytosol)
   Genes: BJFLDI_04465

23. O-succinylhomoserine lyase (H2S), EC 2.5.1.-, 2.5.1.48
   Hydrogen sulfide + O-Succinyl-L-homoserine <=> H+ + L-Homocysteine + Succinate  (cytosol)
   Genes: BJFLDI_05116 or BJFLDI_05257

24. O succinylhomoserine lyase  elimination   reversible, EC 2.5.1.48, 4.2.99.9
   H2O + O-Succinyl-L-homoserine => 2-Oxobutanoate + H+ + Ammonium + Succinate  (cytosol)
   Genes: BJFLDI_05116

Genes: BJFLDI_02530, BJFLDI_02838, BJFLDI_00859, BJFLDI_05116, BJFLDI_05257, BJFLDI_05178, BJFLDI_05117, BJFLDI_02214, BJFLDI_02442, BJFLDI_03640, BJFLDI_03649, BJFLDI_00857, BJFLDI_03384, BJFLDI_03385, BJFLDI_02837, BJFLDI_02648, BJFLDI_03424, BJFLDI_00111, BJFLDI_00898, BJFLDI_01765, BJFLDI_01814, BJFLDI_05379, BJFLDI_04465

Subsystem: Methionine Metabolism